octane oxidation in an organism or community that the file does not name
Subsystem of Leptolyngbya_sp.O-77 (paromita98/RECONSTRUCTION-OF-GENOME-SCALE-METABOLIC-MODEL), a genome-scale metabolic model of an organism or community that the file does not name. It holds 56 reactions and 11 genes.

reaction | equation | compartment | EC | gene rule | PMID
rxn00196_c0: 2,5-dioxopentanoate:NADP+ 5-oxidoreductase | H2O + NADP + 2,5-Dioxopentanoate <-> 2 H+ + 2-Oxoglutarate + NADPH | cytosol | 1.2.1.26 | NZ_AP017367_1_1610147_1608759 or NZ_AP017367_1_2937659_2939098 or NZ_AP017367_1_3377048_3378463 or NZ_AP017367_1_3406301_3404772 or NZ_AP017367_1_834829_833447 | -
rxn00506_c0: Acetaldehyde:NAD+ oxidoreductase | H2O + NAD + Acetaldehyde -> 2 H+ + NADH + Acetate | cytosol | 1.2.1.5 | NZ_AP017367_1_1610147_1608759 or NZ_AP017367_1_2937653_2939086 or NZ_AP017367_1_3377051_3378466 or NZ_AP017367_1_3406301_3404772 or NZ_AP017367_1_834829_833447 | -
rxn00653_c0: 3-aminopropanal:NAD+ oxidoreductase | 2 H+ + NADH + beta-Alanine <-> H2O + NAD + 3-Aminopropanal | cytosol | 1.2.1.5 | NZ_AP017367_1_1610147_1608759 or NZ_AP017367_1_2937653_2939086 or NZ_AP017367_1_3377051_3378466 or NZ_AP017367_1_3406301_3404772 or NZ_AP017367_1_834844_833453 | -
rxn00873_c0: Butanoate:CoA ligase (AMP-forming) | ATP + CoA + Butyrate -> PPi + H+ + AMP + Butyryl-CoA | cytosol | 6.2.1.2, 6.2.1.3 | NZ_AP017367_1_2399742_2401505 | -
rxn00947_c0: Palmitate:CoA ligase (AMP-forming) | ATP + CoA + Palmitate -> PPi + H+ + AMP + Palmitoyl-CoA | cytosol | 6.2.1.2, 6.2.1.3 | NZ_AP017367_1_2399742_2401505 | -
rxn01286_c0: D-Glyceraldehyde:NAD+ oxidoreductase | H2O + NAD + D-Glyceraldehyde -> 2 H+ + NADH + Glycerate | cytosol | 1.2.1.3, 1.1.1.70 | NZ_AP017367_1_1610147_1608759 or NZ_AP017367_1_2937653_2939086 or NZ_AP017367_1_3377048_3378463 or NZ_AP017367_1_3406301_3404772 or NZ_AP017367_1_834829_833447 | -
rxn01459_c0: 4-Aminobutyraldehyde:NAD+ oxidoreductase | H2O + NADP + 4-Aminobutanal -> 2 H+ + NADPH + GABA | cytosol | 1.2.1.3, 1.1.1.70 | NZ_AP017367_1_1610147_1608759 or NZ_AP017367_1_2937653_2939086 or NZ_AP017367_1_3377048_3378463 or NZ_AP017367_1_3406301_3404772 or NZ_AP017367_1_834829_833447 | -
rxn01851_c0: 4-aminobutanal:NAD+ 1-oxidoreductase | H2O + NAD + 4-Aminobutanal -> 2 H+ + NADH + GABA | cytosol | 1.2.1.19, 1.5.1.35 | NZ_AP017367_1_1610147_1608759 or NZ_AP017367_1_2937653_2939086 or NZ_AP017367_1_3377048_3378463 or NZ_AP017367_1_3406301_3404772 or NZ_AP017367_1_834844_833453 | -
rxn01937_c0: Indole-3-acetaldehyde:NAD+ oxidoreductase | H2O + NAD + Indoleacetaldehyde <-> 2 H+ + NADH + Indoleacetate | cytosol | 1.2.1.3, 1.1.1.70 | NZ_AP017367_1_1610147_1608759 or NZ_AP017367_1_2937653_2939086 or NZ_AP017367_1_3377048_3378463 or NZ_AP017367_1_3406301_3404772 or NZ_AP017367_1_834829_833447 | -
rxn02106_c0: 2-Propyn-1-al:NAD+ oxidoreductase | H2O + NAD + 2-Propyn-1-al <-> 2 H+ + NADH + Propynoate | cytosol | 1.2.1.3, 1.1.1.70 | NZ_AP017367_1_1610147_1608759 or NZ_AP017367_1_2937653_2939086 or NZ_AP017367_1_3377048_3378463 or NZ_AP017367_1_3406301_3404772 or NZ_AP017367_1_834829_833447 | -
rxn02122_c0: D-Glucuronolactone:NAD+ oxidoreductase | 2 H2O + NAD + Glucurone -> 3 H+ + NADH + D-Glucarate | cytosol | 1.2.1.3, 1.1.1.70 | NZ_AP017367_1_1610147_1608759 or NZ_AP017367_1_2937653_2939086 or NZ_AP017367_1_3377048_3378463 or NZ_AP017367_1_3406301_3404772 or NZ_AP017367_1_834829_833447 | -
rxn02350_c0: 4-Trimethylammoniobutanal:NAD+ 1-oxidoreductase | H2O + NAD + 4-Trimethylammoniobutanal <-> 2 H+ + NADH + gamma-butyrobetaine | cytosol | 1.2.1.47 | NZ_AP017367_1_1610186_1608744 or NZ_AP017367_1_2937653_2939086 or NZ_AP017367_1_3377036_3378457 or NZ_AP017367_1_3406301_3404772 or NZ_AP017367_1_834829_833447 | -
rxn02364_c0: 3,4-Dihydroxyphenylacetaldehyde:NAD+ oxidoreductase | H2O + NAD + Protocatechuatealdehyde <-> 2 H+ + NADH + Homoprotocatechuate | cytosol | 1.2.1.5 | NZ_AP017367_1_1610147_1608759 or NZ_AP017367_1_2937653_2939086 or NZ_AP017367_1_3377051_3378466 or NZ_AP017367_1_3406301_3404772 or NZ_AP017367_1_834844_833453 | -
rxn02729_c0: (S)-Methylmalonate semialdehyde:NAD+ oxidoreductase | H2O + NAD + 3-Oxo-2-methylpropanoate <-> 2 H+ + NADH + Methylmalonate | cytosol | 1.2.1.3, 1.1.1.70 | NZ_AP017367_1_1610147_1608759 or NZ_AP017367_1_2937653_2939086 or NZ_AP017367_1_3377048_3378463 or NZ_AP017367_1_3406301_3404772 or NZ_AP017367_1_834829_833447 | -
rxn02853_c0: Imidazole acetaldehyde:NAD+ oxidoreductase | H2O + NAD + Imidazole acetaldehyde <-> 2 H+ + NADH + 4-Imidazoleacetate | cytosol | 1.2.1.3, 1.1.1.70 | NZ_AP017367_1_1610147_1608759 or NZ_AP017367_1_2937653_2939086 or NZ_AP017367_1_3377048_3378463 or NZ_AP017367_1_3406301_3404772 or NZ_AP017367_1_834829_833447 | -
rxn03106_c0: 3alpha,7alpha-Dihydroxy-5beta-cholestan-26-al:NAD+ oxidoreductase | H2O + NAD + 3alpha,7alpha-Dihydroxy-5beta-cholestan-26-al <-> 2 H+ + NADH + 3alpha,7alpha-Dihydroxy-5beta-cholestanate | cytosol | 1.2.1.3, 1.1.1.70 | NZ_AP017367_1_1610147_1608759 or NZ_AP017367_1_2937653_2939086 or NZ_AP017367_1_3377048_3378463 or NZ_AP017367_1_3406301_3404772 or NZ_AP017367_1_834829_833447 | -
rxn03335_c0: 3,4-Dihydroxymandelaldehyde:NAD+ oxidoreductase | H2O + NAD + 3,4-Dihydroxymandelaldehyde <-> 2 H+ + NADH + Dihydroxymandelic acid | cytosol | 1.2.1.5 | NZ_AP017367_1_1610147_1608759 or NZ_AP017367_1_2937653_2939086 or NZ_AP017367_1_3377051_3378466 or NZ_AP017367_1_3406301_3404772 or NZ_AP017367_1_834829_833447 | -
rxn03343_c0: 3-Methoxy-4-hydroxyphenylglycolaldehyde:NAD+ oxidoreductase | H2O + NAD + 3-Methoxy-4-hydroxyphenylglycolaldehyde <-> 2 H+ + NADH + Vanillylmandelic acid | cytosol | 1.2.1.5 | NZ_AP017367_1_1610147_1608759 or NZ_AP017367_1_2937653_2939086 or NZ_AP017367_1_3377051_3378466 or NZ_AP017367_1_3406301_3404772 or NZ_AP017367_1_834829_833447 | -
rxn03354_c0: 5-Hydroxyindoleacetaldehyde:NAD+ oxidoreductase | H2O + NAD + 5-Hydroxyindoleacetaldehyde <-> 2 H+ + NADH + 5-Hydroxyindoleacetate | cytosol | 1.2.1.3, 1.1.1.70 | NZ_AP017367_1_1610147_1608759 or NZ_AP017367_1_2937653_2939086 or NZ_AP017367_1_3377048_3378463 or NZ_AP017367_1_3406301_3404772 or NZ_AP017367_1_834829_833447 | -
rxn03423_c0: N4-Acetylaminobutanal:NAD+ oxidoreductase | H2O + NAD + N4-Acetylaminobutanal <-> 2 H+ + NADH + 4-Acetamidobutanoate | cytosol | 1.2.1.3, 1.1.1.70 | NZ_AP017367_1_1610147_1608759 or NZ_AP017367_1_2937653_2939086 or NZ_AP017367_1_3377048_3378463 or NZ_AP017367_1_3406301_3404772 or NZ_AP017367_1_834829_833447 | -
rxn03598_c0: Chloroacetaldehyde:NAD+ oxidoreductase | H2O + NAD + 2-Chloroethanal <-> 2 H+ + NADH + Chloroacetic acid | cytosol | 1.2.1.3, 1.1.1.70 | NZ_AP017367_1_1610147_1608759 or NZ_AP017367_1_2937653_2939086 or NZ_AP017367_1_3377048_3378463 or NZ_AP017367_1_3406301_3404772 or NZ_AP017367_1_834829_833447 | -
rxn04234_c0: Aldehyde:NAD+ oxidoreductase | H2O + NAD + Perillaldehyde <-> 2 H+ + NADH + Perillic acid | cytosol | 1.2.1.3, 1.1.1.70 | NZ_AP017367_1_1610147_1608759 or NZ_AP017367_1_2937653_2939086 or NZ_AP017367_1_3377048_3378463 or NZ_AP017367_1_3406301_3404772 or NZ_AP017367_1_834829_833447 | -
rxn05247_c0: FACOAL140(ISO) | ATP + CoA + fa1 -> PPi + AMP + fa1coa | cytosol | 6.2.1.2, 6.2.1.3 | NZ_AP017367_1_2399742_2401505 | -
rxn05248_c0: FACOAL150(anteiso) | ATP + CoA + fa4 -> PPi + AMP + fa4coa | cytosol | 6.2.1.2, 6.2.1.3 | NZ_AP017367_1_2399742_2401505 | -
rxn05249_c0: FACOAL150(ISO) | ATP + CoA + fa3 -> PPi + AMP + fa3coa | cytosol | 6.2.1.2, 6.2.1.3 | NZ_AP017367_1_2399742_2401505 | -
rxn05250_c0: FACOAL160(ISO) | ATP + CoA + fa6 -> PPi + AMP + fa6coa | cytosol | 6.2.1.2, 6.2.1.3 | NZ_AP017367_1_2399742_2401505 | -
rxn05251_c0: FACOAL170(anteiso) | ATP + CoA + fa12 -> PPi + AMP + fa12coa | cytosol | 6.2.1.2, 6.2.1.3 | NZ_AP017367_1_2399742_2401505 | -
rxn05252_c0: FACOAL170(ISO) | ATP + CoA + fa11 -> PPi + AMP + fa11coa | cytosol | 6.2.1.2, 6.2.1.3 | NZ_AP017367_1_2399742_2401505 | -
rxn05736_c0: acyl-coenzyme A ligase | ATP + CoA + Myristic acid -> PPi + H+ + AMP + Myristoyl-CoA | cytosol | 6.2.1.2, 6.2.1.3 | NZ_AP017367_1_2399742_2401505 | -
rxn08448_c0: fatty-acid-CoA ligase (decanoate transport via vectoral Co-A coupling) | ATP [cytosol] + CoA [cytosol] + H+ [extracellular space] + Decanoate [extracellular space] -> PPi [cytosol] + 2 H+ [cytosol] + AMP [cytosol] + Decanoyl-CoA [cytosol] | several | 6.2.1.2, 6.2.1.3 | NZ_AP017367_1_2399742_2401505 | -
rxn08449_c0: fatty-acid-CoA ligase (dodecanoate transport via vectoral Co-A coupling) | ATP [cytosol] + CoA [cytosol] + H+ [extracellular space] + ddca [extracellular space] -> PPi [cytosol] + 2 H+ [cytosol] + AMP [cytosol] + Lauroyl-CoA [cytosol] | several | 6.2.1.2, 6.2.1.3 | NZ_AP017367_1_2399742_2401505 | -
rxn08450_c0: fatty-acid-CoA ligase (tetradecanoate transport via vectoral Co-A coupling) | ATP [cytosol] + CoA [cytosol] + H+ [extracellular space] + Myristic acid [extracellular space] -> PPi [cytosol] + 2 H+ [cytosol] + AMP [cytosol] + Myristoyl-CoA [cytosol] | several | 6.2.1.2, 6.2.1.3 | NZ_AP017367_1_2399742_2401505 | -
rxn08451_c0: fatty-acid-CoA ligase (tetradecenoate transport via vectoral Co-A coupling) | ATP [cytosol] + CoA [cytosol] + H+ [extracellular space] + tetradecenoate [extracellular space] -> PPi [cytosol] + H+ [cytosol] + AMP [cytosol] + Tetradecenoyl-CoA [cytosol] | several | 6.2.1.2, 6.2.1.3 | NZ_AP017367_1_2399742_2401505 | -
rxn08452_c0: fatty-acid-CoA ligase (hexadecanoate transport via vectoral Co-A coupling) | ATP [cytosol] + CoA [cytosol] + H+ [extracellular space] + Palmitate [extracellular space] -> PPi [cytosol] + 2 H+ [cytosol] + AMP [cytosol] + Palmitoyl-CoA [cytosol] | several | 6.2.1.2, 6.2.1.3 | NZ_AP017367_1_2399742_2401505 | -
rxn08453_c0: fatty-acid-CoA ligase (hexadecenoate transport via vectoral Co-A coupling) | ATP [cytosol] + CoA [cytosol] + H+ [extracellular space] + hexadecenoate [extracellular space] -> PPi [cytosol] + H+ [cytosol] + AMP [cytosol] + Hexadecenoyl-CoA [cytosol] | several | 6.2.1.2, 6.2.1.3 | NZ_AP017367_1_2399742_2401505 | -
rxn08454_c0: fatty-acid-CoA ligase (octadecanoate transport via vectoral Co-A coupling) | ATP [cytosol] + CoA [cytosol] + H+ [extracellular space] + ocdca [extracellular space] -> PPi [cytosol] + 2 H+ [cytosol] + AMP [cytosol] + strcoa [cytosol] | several | 6.2.1.2, 6.2.1.3 | NZ_AP017367_1_2399742_2401505 | -
rxn08455_c0: fatty-acid-CoA ligase (octadecenoate transport via vectoral Co-A coupling) | ATP [cytosol] + CoA [cytosol] + H+ [extracellular space] + octadecenoate [extracellular space] -> PPi [cytosol] + H+ [cytosol] + AMP [cytosol] + Octadecenoyl-CoA [cytosol] | several | 6.2.1.2, 6.2.1.3 | NZ_AP017367_1_2399742_2401505 | -
rxn08456_c0: fatty-acid-CoA ligase (hexanoate transport via vectoral Co-A coupling) | ATP [cytosol] + CoA [cytosol] + H+ [extracellular space] + Hexanoate [extracellular space] -> PPi [cytosol] + 2 H+ [cytosol] + AMP [cytosol] + Hexanoyl-CoA [cytosol] | several | 6.2.1.2, 6.2.1.3 | NZ_AP017367_1_2399742_2401505 | -
rxn08457_c0: fatty-acid-CoA ligase (octanoate transport via vectoral Co-A coupling) | ATP [cytosol] + CoA [cytosol] + H+ [extracellular space] + octanoate [extracellular space] -> PPi [cytosol] + 2 H+ [cytosol] + AMP [cytosol] + Octanoyl-CoA [cytosol] | several | 6.2.1.2, 6.2.1.3 | NZ_AP017367_1_2399742_2401505 | -
rxn09447_c0: fatty-acid--CoA ligase (octadecynoate) | ATP + CoA + octadecynoate -> PPi + AMP + Octadecynoyl-CoA | cytosol | 6.2.1.2, 6.2.1.3 | NZ_AP017367_1_2399742_2401505 | -
rxn09449_c0: acyl-coenzyme A ligase | ATP + CoA + ocdca -> PPi + H+ + AMP + strcoa | cytosol | 6.2.1.2, 6.2.1.3 | NZ_AP017367_1_2399742_2401505 | -
rxn09452_c0: acyl-coenzyme A ligase | ATP + CoA + ddca -> PPi + H+ + AMP + Lauroyl-CoA | cytosol | 6.2.1.2, 6.2.1.3 | NZ_AP017367_1_2399742_2401505 | -
rxn09453_c0: fatty-acid--CoA ligase (decanoate), peroxisomal | ATP + CoA + Decanoate -> PPi + H+ + AMP + Decanoyl-CoA | cytosol | 6.2.1.2, 6.2.1.3 | NZ_AP017367_1_2399742_2401505 | -
rxn09975_c0: 1-octanal dehydrogenase (NAD+) | H2O + NAD + octanal <-> 2 H+ + NADH + octanoate | cytosol | 1.2.1.3, 1.1.1.70 | NZ_AP017367_1_1610147_1608759 or NZ_AP017367_1_2937653_2939086 or NZ_AP017367_1_3377048_3378463 or NZ_AP017367_1_3406301_3404772 or NZ_AP017367_1_834829_833447 | -
rxn09444_c0: octanoyl-CoA ligase | ATP + CoA + octanoate -> PPi + H+ + AMP + Octanoyl-CoA | cytosol | 6.2.1.2, 6.2.1.3 | NZ_AP017367_1_2399742_2401505 | -
rxn19124_c0: fatty aldehyde dehydrogenase | H2O + NAD + 1-Octanal <-> 2 H+ + NADH + octanoate | cytosol | 1.2.1.3, 1.1.1.70 | NZ_AP017367_1_1610147_1608759 or NZ_AP017367_1_2937653_2939086 or NZ_AP017367_1_3377048_3378463 or NZ_AP017367_1_3406301_3404772 or NZ_AP017367_1_834829_833447 | -
rxn10019_c0: fatty-acid--CoA ligase (Iso-C16:1) | ATP + CoA + Fatty acid (Iso-C16:1) <-> PPi + H+ + AMP + Iso-C16:1 CoA | cytosol | 6.2.1.2, 6.2.1.3 | NZ_AP017367_1_2399742_2401505 | -
rxn10020_c0: fatty-acid--CoA ligase (anteiso-C17:1) | ATP + CoA + Fatty acid (Anteiso-C17:1) <-> PPi + H+ + AMP + Anteiso-C17:1 CoA | cytosol | 6.2.1.2, 6.2.1.3 | NZ_AP017367_1_2399742_2401505 | -
rxn10021_c0: fatty-acid--CoA ligase (Iso-C17:1) | ATP + CoA + Fatty acid (Iso-C17:1) <-> PPi + H+ + AMP + Iso-C17:1 CoA | cytosol | 6.2.1.2, 6.2.1.3 | NZ_AP017367_1_2399742_2401505 | -
rxn10404_c0: fatty-acid--CoA ligase (Iso-C14:0) | ATP + CoA + fa1 -> PPi + AMP + Iso-C14:0 CoA | cytosol | 6.2.1.2, 6.2.1.3 | NZ_AP017367_1_2399742_2401505 | -
rxn10405_c0: fatty-acid--CoA ligase (anteiso-C15:0) | ATP + CoA + fa4 -> PPi + AMP + Anteiso-C15:0 CoA | cytosol | 6.2.1.2, 6.2.1.3 | NZ_AP017367_1_2399742_2401505 | -
rxn10406_c0: fatty-acid--CoA ligase (Iso-C15:0) | ATP + CoA + fa3 -> PPi + AMP + Iso-C15:0 CoA | cytosol | 6.2.1.2, 6.2.1.3 | NZ_AP017367_1_2399742_2401505 | -
rxn10407_c0: fatty-acid--CoA ligase (Iso-C16:0) | ATP + CoA + fa6 -> PPi + AMP + Iso-C16:0 CoA | cytosol | 6.2.1.2, 6.2.1.3 | NZ_AP017367_1_2399742_2401505 | -
rxn10409_c0: fatty-acid--CoA ligase (Iso-C17:0) | ATP + CoA + fa11 -> PPi + AMP + Iso-C17:0 CoA | cytosol | 6.2.1.2, 6.2.1.3 | NZ_AP017367_1_2399742_2401505 | -
rxn12282_c0: acyl coa transferase (c18:1(c9)) | ATP + CoA + Oleate -> PPi + H+ + AMP + cis-octadec-9-enoyl-coa | cytosol | 6.2.1.2, 6.2.1.3 | NZ_AP017367_1_2399742_2401505 | -
rxn33160_c0: 3-Butyn-1-al:NAD+ oxidoreductase | H2O + NAD + 3-Butyn-1-al <-> 2 H+ + NADH + 3-Butynoate | cytosol | 1.2.1.3, 1.1.1.70 | NZ_AP017367_1_1610147_1608759 or NZ_AP017367_1_2937653_2939086 or NZ_AP017367_1_3377048_3378463 or NZ_AP017367_1_3406301_3404772 or NZ_AP017367_1_834829_833447 | -

Genes: NZ_AP017367_1_1610147_1608759, NZ_AP017367_1_2937659_2939098, NZ_AP017367_1_3377048_3378463, NZ_AP017367_1_3406301_3404772, NZ_AP017367_1_834829_833447, NZ_AP017367_1_2937653_2939086, NZ_AP017367_1_3377051_3378466, NZ_AP017367_1_834844_833453, NZ_AP017367_1_2399742_2401505, NZ_AP017367_1_1610186_1608744, NZ_AP017367_1_3377036_3378457